Cell wall biosynthesis in Haemophilus influenzae F3031
Subsystem of AGORA2 Haemophilus influenzae F3031, a genome-scale metabolic model of Haemophilus influenzae F3031, version 2.01. It holds 42 reactions and 18 genes.
Reactions are grouped by the subsystem they have in other AGORA2 strains.

1. glucosamine-1-phosphate N-acetyltransferase, EC 2.3.1.157
   Acetyl-CoA + D-Glucosamine 1-phosphate -> N-Acetyl-D-glucosamine 1-phosphate + CoA + H+  (cytoplasm)
   Genes: 866630.3.1603_5_4.peg

2. glutamine synthetase (uaaAgld), EC 6.3.1.2
   ATP + Ammonium + Undecaprenyl-diphospho-N-acetylmuramoyl-(N-acetylglucosamine)-L-alanyl-D-glutamyl-L-lysyl-D-alanyl-D-alanine -> ADP + H+ + phosphate + Undecaprenyl-diphospho-N-acetylmuramoyl-(N-acetylglucosamine)-L-alanyl-D-glutaminyl-L-lysyl-D-alanyl-D-alanine  (cytoplasm)
   Genes: HIBPF_RS06870

3. Hexadecanoyl(palmitoyl)-glycerol-3-phosphate O-acyltransferase
   Glycerol 3-phosphate + fa6coa,Iso-C16:0 CoA Isohexadecanoyl-CoA <-> 1-hexadecanoyl-sn-glycerol 3-phosphate + CoA  (cytoplasm)
   Genes: HIBPF_RS07450 or (unknown gene and HIBPF_RS01035)

4. phosphoglucosamine mutase, EC 5.4.2.10
   D-Glucosamine 1-phosphate <-> D-Glucosamine 6-phosphate  (cytoplasm)
   Genes: 866630.3.762_3.peg or 866630.3.806_3.peg

5. Polyglycerol-phosphate alpha-glucosyltransferase
   Prenol-45n teichoic acid + 45 UDPglucose <-> 45 H+ + Prenol-45n teichoic acid-glucose substituted + 45 UDP  (cytoplasm)
   Genes: HIBPF_RS02495

6. Stearoyl-glycerol-3-phosphate O-acyltransferase
   Glycerol 3-phosphate + Stearoyl-CoA (n-C18:0CoA) -> 1-octadecanoyl-sn-glycerol 3-phosphate + CoA  (cytoplasm)
   Genes: HIBPF_RS07450 or (unknown gene and HIBPF_RS01035)

7. Tetradecanoyl-CoA(myristoyl)-glycerol-3-phosphate O-acyltransferase
   Glycerol 3-phosphate + Tetradecanoyl-CoA (n-C14:0CoA) <-> 1-tetradecanoyl-sn-glycerol 3-phosphate + CoA  (cytoplasm)
   Genes: HIBPF_RS07450 or (HIBPF_RS01035 and unknown gene)

8. DTDP-4-Dehydrorhamnose 3, 5-Epimerase, EC 5.1.3.13
   dTDP-4-dehydro-6-deoxy-alpha-D-glucose(2-) -> dTDP-4-dehydro-6-deoxy-L-mannose(2-)  (cytoplasm)

9. Myristoyl-lipoteichoic acid synthesis n=24 linked glucose substituted
   Myristoyllipoteichoic acid (n=24), linked, unsubstituted + 24 UDPglucose <-> 24 H+ + Myristoyllipoteichoic acid (n=24), linked, glucose substituted + 24 UDP  (cytoplasm)
   Genes: HIBPF_RS02495

10. Palmitoyl-lipoteichoic acid synthesis n=24 linked glucose substituted
   Palmitoyllipoteichoic acid (n=24), linked, unsubstituted + 24 UDPglucose <-> 24 H+ + Palmitoyllipoteichoic acid (n=24), linked, glucose substituted + 24 UDP  (cytoplasm)
   Genes: HIBPF_RS02495

11. Stearoyl-lipoteichoic acsd synthesis n=24 linked glucose substituted
   Stearoyllipoteichoic acid (n=24), linked, unsubstituted + 24 UDPglucose <-> 24 H+ + Stearoyllipoteichoic acid (n=24), linked, glucose substituted + 24 UDP  (cytoplasm)
   Genes: HIBPF_RS02495

12. Anteisopentadecanoyl-lipoteichoic acid synthesis n=24 linked glucose substituted
   Anteisopentadecanoyllipoteichoic acid (n=24), linked, unsubstituted + 24 UDPglucose <-> Anteisopentadecanoyllipoteichoic acid (n=24), linked, glucose substituted + 24 H+ + 24 UDP  (cytoplasm)
   Genes: HIBPF_RS02495

13. Anteisoheptadecanoyl-lipoteichoic acid synthesis n=24 linked glucose substituted
   Anteisoheptadecanoyllipoteichoic acid (n=24), linked, unsubstituted + 24 UDPglucose <-> Anteisoheptadecanoyllipoteichoic acid (n=24), linked, glucose substituted + 24 H+ + 24 UDP  (cytoplasm)
   Genes: HIBPF_RS02495

14. Isotetradecanoyl-lipoteichoic acid synthesis n=24 linked glucose substituted
   Isotetradecanoyllipoteichoic acid (n=24), linked, unsubstituted + 24 UDPglucose <-> 24 H+ + Isotetradecanoyllipoteichoic acid (n=24), linked, glucose substituted + 24 UDP  (cytoplasm)
   Genes: HIBPF_RS02495

15. Isopentadecanoyl-lipoteichoic acid synthesis n=24 linked glucose substituted
   Isopentadecanoyllipoteichoic acid (n=24), linked, unsubstituted + 24 UDPglucose <-> 24 H+ + Isopentadecanoyllipoteichoic acid (n=24), linked, glucose substituted + 24 UDP  (cytoplasm)
   Genes: HIBPF_RS02495

16. Isohexadecanoyl-lipoteichoic acid synthesis n=24 linked glucose substituted
   Isohexadecanoyllipoteichoic acid (n=24), linked, unsubstituted + 24 UDPglucose <-> 24 H+ + Isohexadecanoyllipoteichoic acid (n=24), linked, glucose substituted + 24 UDP  (cytoplasm)
   Genes: HIBPF_RS02495

17. Isoheptadecanoyl-lipoteichoic acid synthesis n=24 linked glucose substituted
   Isoheptadecanoyllipoteichoic acid (n=24), linked, unsubstituted + 24 UDPglucose <-> 24 H+ + Isoheptadecanoyllipoteichoic acid (n=24), linked, glucose substituted + 24 UDP  (cytoplasm)
   Genes: HIBPF_RS02495

18. myristoyl-lipoteichoic acid synthesis (n=24), linked, N-acetylglucosamine substituted, EC 2.7.8.-
   Myristoyllipoteichoic acid (n=24), linked, unsubstituted + 24 UDP-N-acetyl-alpha-D-glucosamine(2-) <-> 24 H+ + Myristoyllipoteichoic acid (n=24), linked, N-acetyl-D-glucosamine + 24 UDP  (cytoplasm)
   Genes: HIBPF_RS02155

19. palmitoyl-lipoteichoic acid synthesis (n=24), linked, N-acetylglucosamine substituted, EC 2.7.8.-
   Palmitoyllipoteichoic acid (n=24), linked, unsubstituted + 24 UDP-N-acetyl-alpha-D-glucosamine(2-) <-> 24 H+ + Palmitoyllipoteichoic acid (n=24), linked, N-acetyl-D-glucosamine + 24 UDP  (cytoplasm)
   Genes: HIBPF_RS02155

20. stearoyl-lipoteichoic acid synthesis (n=24), linked, N-acetylglucosamine substituted, EC 2.7.8.-
   Stearoyllipoteichoic acid (n=24), linked, unsubstituted + 24 UDP-N-acetyl-alpha-D-glucosamine(2-) <-> 24 H+ + Stearoyllipoteichoic acid (n=24), linked, N-acetyl-D-glucosamine + 24 UDP  (cytoplasm)
   Genes: HIBPF_RS02155

21. anteisopentadecanoyl-lipoteichoic acid synthesis (n=24), linked, N-acetylglucosamine substituted, EC 2.7.8.-
   Anteisopentadecanoyllipoteichoic acid (n=24), linked, unsubstituted + 24 UDP-N-acetyl-alpha-D-glucosamine(2-) <-> Anteisopentadecanoyllipoteichoic acid (n=24), linked, N-acetyl-D-glucosamine + 24 H+ + 24 UDP  (cytoplasm)
   Genes: HIBPF_RS02155

22. anteisoheptadecanoyl-lipoteichoic acid synthesis (n=24), linked, N-acetylglucosamine substituted, EC 2.7.8.-
   Anteisoheptadecanoyllipoteichoic acid (n=24), linked, unsubstituted + 24 UDP-N-acetyl-alpha-D-glucosamine(2-) <-> Anteisoheptadecanoyllipoteichoic acid (n=24), linked, N-acetyl-D-glucosamine + 24 H+ + 24 UDP  (cytoplasm)
   Genes: HIBPF_RS02155

23. isotetradecanoyl-lipoteichoic acid synthesis (n=24), linked, N-acetylglucosamine substituted, EC 2.7.8.-
   Isotetradecanoyllipoteichoic acid (n=24), linked, unsubstituted + 24 UDP-N-acetyl-alpha-D-glucosamine(2-) <-> 24 H+ + Isotetradecanoyllipoteichoic acid (n=24), linked, N-acetyl-D-glucosamine + 24 UDP  (cytoplasm)
   Genes: HIBPF_RS02155

24. isopentadecanoyl-lipoteichoic acid synthesis (n=24), linked, N-acetylglucosamine substituted, EC 2.7.8.-
   Isopentadecanoyllipoteichoic acid (n=24), linked, unsubstituted + 24 UDP-N-acetyl-alpha-D-glucosamine(2-) <-> 24 H+ + Isopentadecanoyllipoteichoic acid (n=24), linked, N-acetyl-D-glucosamine + 24 UDP  (cytoplasm)
   Genes: HIBPF_RS02155

25. isohexadecanoyl-lipoteichoic acid synthesis (n=24), linked, N-acetylglucosamine substituted, EC 2.7.8.-
   Isohexadecanoyllipoteichoic acid (n=24), linked, unsubstituted + 24 UDP-N-acetyl-alpha-D-glucosamine(2-) <-> 24 H+ + Isohexadecanoyllipoteichoic acid (n=24), linked, N-acetyl-D-glucosamine + 24 UDP  (cytoplasm)
   Genes: HIBPF_RS02155

26. isoheptadecanoyl-lipoteichoic acid synthesis (n=24), linked, N-acetylglucosamine substituted, EC 2.7.8.-
   Isoheptadecanoyllipoteichoic acid (n=24), linked, unsubstituted + 24 UDP-N-acetyl-alpha-D-glucosamine(2-) <-> 24 H+ + Isoheptadecanoyllipoteichoic acid (n=24), linked, N-acetyl-D-glucosamine + 24 UDP  (cytoplasm)
   Genes: HIBPF_RS02155

27. UDP-N-acetylenolpyruvoylglucosamine reductase, EC 1.1.1.158
   H+ + NADPH + UDP-N-acetyl-3-O-(1-carboxyvinyl)-D-glucosamine -> NADP+ + UDP-N-acetylmuramate  (cytoplasm)
   Genes: HIBPF_RS01045

28. UDP-N-acetylmuramoyl-L-alanine synthetase, EC 6.3.2.8
   L-alanine + ATP + UDP-N-acetylmuramate -> ADP + H+ + phosphate + UDP-N-acetylmuramoyl-L-alanine  (cytoplasm)
   Genes: HIBPF_RS05505

29. UDP-N-acetylmuramoyl-L-alanyl-D-glutamate synthetase, EC 6.3.2.9
   ATP + D-Glutamate + UDP-N-acetylmuramoyl-L-alanine -> ADP + H+ + phosphate + UDP-N-acetylmuramoyl-L-alanyl-D-glutamate  (cytoplasm)
   Genes: HIBPF_RS05520

30. UDP-N-acetylmuramoyl-L-alanyl-D-glutamyl-meso-2,6-diaminopimelate synthetase, EC 6.3.2.13
   meso-2,6-Diaminoheptanedioate + ATP + UDP-N-acetylmuramoyl-L-alanyl-D-glutamate -> ADP + H+ + phosphate + UDP-N-acetylmuramoyl-L-alanyl-D-gamma-glutamyl-meso-2,6-diaminopimelate  (cytoplasm)
   Genes: HIBPF_RS05535

31. UDP-N-acetylmuramoyl-L-alanyl-D-glutamyl-meso-2,6-diaminopimeloyl-D-alanyl-D-alanine synthetase, EC 6.3.2.15
   D-Alanyl-D-alanine + ATP + UDP-N-acetylmuramoyl-L-alanyl-D-gamma-glutamyl-meso-2,6-diaminopimelate -> ADP + H+ + phosphate + UDP-N-acetylmuramoyl-L-alanyl-D-glutamyl-meso-2,6-diaminopimeloyl-D-alanyl-D-alanine  (cytoplasm)

32. phospho-N-acetylmuramoyl-pentapeptide-transferase (meso-2,6-diaminopimelate), EC 2.7.8.13
   Undecaprenyl phosphate + UDP-N-acetylmuramoyl-L-alanyl-D-glutamyl-meso-2,6-diaminopimeloyl-D-alanyl-D-alanine -> Undecaprenyl-diphospho-N-acetylmuramoyl-L-alanyl-D-glutamyl-meso-2,6-diaminopimeloyl-D-alanyl-D-alanine + UMP  (cytoplasm)
   Genes: HIBPF_RS05525

33. UDP-N-acetylglucosamine-N-acetylmuramyl-(pentapeptide)pyrophosphoryl-undecaprenol N-acetylglucosamine transferase, EC 2.4.1.227
   UDP-N-acetyl-alpha-D-glucosamine(2-) + Undecaprenyl-diphospho-N-acetylmuramoyl-L-alanyl-D-glutamyl-meso-2,6-diaminopimeloyl-D-alanyl-D-alanine -> H+ + Undecaprenyl-diphospho-N-acetylmuramoyl-(N-acetylglucosamine)-L-ala-D-glu-meso-2,6-diaminopimeloyl-D-ala-D-ala + UDP  (cytoplasm)
   Genes: HIBPF_RS05510

34. glutamine synthetase (uaagmda), EC 6.3.1.2
   ATP + Ammonium + Undecaprenyl-diphospho-N-acetylmuramoyl-(N-acetylglucosamine)-L-ala-D-glu-meso-2,6-diaminopimeloyl-D-ala-D-ala -> ADP + H+ + phosphate + Undecaprenyl-diphospho-N-acetylmuramoyl-(N-acetylglucosamine)-L-alanyl-D-glutaminyl-meso-2,6-diaminopimeloyl-D-alanyl-D-alanine  (cytoplasm)
   Genes: HIBPF_RS06870

35. Peptidoglycan subunit synthesis
   Peptidoglycan polymer (n-1 subunits) + H+ + Undecaprenyl-diphospho-N-acetylmuramoyl-(N-acetylglucosamine)-L-ala-D-glu-meso-2,6-diaminopimeloyl-D-ala-D-ala -> Peptidoglycan polymer (n subunits) + CO2 + Undecaprenyl diphosphate  (cytoplasm)
   Genes: HIBPF_RS02130 or HIBPF_RS09080

36. undecaprenyl-diphosphatase, EC 3.6.1.27
   H2O + Undecaprenyl diphosphate -> H+ + phosphate + Undecaprenyl phosphate  (cytoplasm)

37. UDP-N-acetylglucosamine:undecaprenylphosphate N-acetylglucosamine -1-phosphate transferase, EC 2.7.8.33
   UDP-N-acetyl-alpha-D-glucosamine(2-) + Undecaprenyl phosphate -> UMP + Undecaprenyl diphospho N-acetyl-glucosamine  (cytoplasm)
   Genes: HIBPF_RS02155

38. phospho-N-acetylmuramoyl-pentapeptide-transferase (gamma-glutamate), EC 2.7.8.13
   UDP-N-acetylmuramoyl-L-alanyl-gamma-D-glutamyl-L-lysyl-D-alanyl-D-alanine + Undecaprenyl phosphate -> Undecaprenyl-diphospho-N-acetylmuramoyl-L-alanyl-gamma-D-glutamyl-L-lysyl-D-alanyl-D-alanine + UMP  (cytoplasm)
   Genes: HIBPF_RS05525

39. UDP-N-acetylglucosamine-N-acetylmuramyl-(pentapeptide)pyrophosphoryl-undecaprenol N-acetylglucosamine transferase, EC 2.4.1.227
   Undecaprenyl-diphospho-N-acetylmuramoyl-L-alanyl-gamma-D-glutamyl-L-lysyl-D-alanyl-D-alanine + UDP-N-acetyl-alpha-D-glucosamine(2-) -> H+ + Undecaprenyl-diphospho-N-acetylmuramoyl-(N-acetylglucosamine)-L-alanyl-gamma-D-glutamyl-L-lysyl-D-alanyl-D-alanine + UDP  (cytoplasm)
   Genes: HIBPF_RS05510

40. glutamine synthetase (uaaGgla), EC 6.3.1.2
   ATP + Ammonium + Undecaprenyl-diphospho-N-acetylmuramoyl-(N-acetylglucosamine)-L-alanyl-gamma-D-glutamyl-L-lysyl-D-alanyl-D-alanine -> ADP + H+ + phosphate + Undecaprenyl-diphospho-N-acetylmuramoyl-(N-acetylglucosamine)-L-alanyl-D-isoglutaminyl-L-lysyl-D-alanyl-D-alanine  (cytoplasm)
   Genes: HIBPF_RS06870

41. Undecaprenyl diphosphate synthase, EC 2.5.1.31
   Farnesyl diphosphate + 8 Isopentenyl diphosphate -> 8 Diphosphate + Undecaprenyl diphosphate  (cytoplasm)
   Genes: HIBPF_RS06640

42. URFGTT, EC 2.1.1.-
   2-Octaprenyl-6-methoxy-1,4-benzoquinone + S-Adenosyl-L-methionine -> 2-Octaprenyl-3-methyl-6-methoxy-1,4-benzoquinone + S-Adenosyl-L-homocysteine + H+  (cytoplasm)
   Genes: 866630.3.132_13.peg